Pathway: Metabolic pathways - Mammaliicoccus stepanovicii (part 5 of 7)
KEGG pathway sste01100
Organism: Mammaliicoccus stepanovicii (Prokaryotes > Bacteria > Bacilli > Mammaliicoccus)
Genes are placed on KEGG's reference pathway by orthology. The organism may not use every step.

## Further reactions
Inosine <=> Hypoxanthine. Inosine + Orthophosphate <=> Hypoxanthine + alpha-D-Ribose 1-phosphate (R01863, EC 2.4.2.1). Catalysed by purine-nucleoside phosphorylase: deoD; purine-nucleoside/S-methyl-5'-thioadenosine phosphorylase / adenosine deaminase: SAMEA4384403_1644.
Thiamin monophosphate <=> Thiamine. Thiamin monophosphate + H2O <=> Thiamine + Orthophosphate (R02135, EC 3.1.3.1, 3.1.3.100). Catalysed by alkaline phosphatase: phoA; ribosome biogenesis GTPase / thiamine phosphate phosphatase: rsgA_1 (SAMEA4384403_0726), rsgA_2 (SAMEA4384403_1596).
Thiamine <=> Thiamin diphosphate. ATP + Thiamine <=> AMP + Thiamin diphosphate (R00619, EC 2.7.6.2). Catalysed by thiamine pyrophosphokinase: thiN (SAMEA4384403_1594).
2-trans,6-trans-Farnesal <=> Farnesoic acid. 2-trans,6-trans-Farnesal + NAD+ + H2O <=> Farnesoic acid + NADH + H+ (R08146, EC 1.2.1.3). Catalysed by aldehyde dehydrogenase (NAD+): SAMEA4384403_0632.
3-Ureidopropionate <=> beta-Alanine. 3-Ureidopropionate + H2O <=> beta-Alanine + CO2 + Ammonia (R00905, EC 3.5.1.6). Catalysed by beta-ureidopropionase / N-carbamoyl-L-amino-acid hydrolase: amaB (SAMEA4384403_0158).
(R)-3-Ureidoisobutyrate <=> (R)-3-Amino-2-methylpropanoate. (R)-3-Ureidoisobutyrate + H2O <=> (R)-3-Amino-2-methylpropanoate + CO2 + Ammonia (R04666, EC 3.5.1.6). Catalysed by beta-ureidopropionase / N-carbamoyl-L-amino-acid hydrolase: amaB.
(S)-Allantoin <=> Allantoate. (S)-Allantoin + H2O <=> Allantoate (R02425, EC 3.5.2.5). Catalysed by allantoinase: allB (SAMEA4384403_0157).
L-Threonine <=> 2-Oxobutanoate. L-Threonine <=> 2-Oxobutanoate + Ammonia (R00996, EC 4.3.1.19). Catalysed by threonine dehydratase: ilvA-2 (SAMEA4384403_0694).
7,8-Dihydroneopterin 3'-triphosphate <=> 6-Pyruvoyltetrahydropterin. 7,8-Dihydroneopterin 3'-triphosphate <=> 6-Pyruvoyltetrahydropterin + Triphosphate (R04286, EC 4.2.3.12). Catalysed by 6-pyruvoyltetrahydropterin/6-carboxytetrahydropterin synthase: queD.
Ammonia <=> L-Glutamine. ATP + L-Glutamate + Ammonia <=> ADP + Orthophosphate + L-Glutamine (R00253, EC 6.3.1.2). Catalysed by glutamine synthetase: glnA (SAMEA4384403_1487).
(2R)-3-Sulfolactate <=> 3-Sulfopyruvate. (2R)-3-Sulfolactate + NAD+ <=> 3-Sulfopyruvate + NADH + H+ (R07136, EC 1.1.1.37). Catalysed by malate dehydrogenase: mdh.
L-Arginine <=> L-Ornithine + Urea. L-Arginine + H2O <=> L-Ornithine + Urea (R00551, EC 3.5.3.1). Catalysed by arginase: arg (SAMEA4384403_0363).
O-Phospho-L-homoserine <=> L-Threonine. O-Phospho-L-homoserine + H2O <=> L-Threonine + Orthophosphate (R01466, EC 4.2.3.1). Catalysed by threonine synthase: thrC (SAMEA4384403_1461).
L-Serine <=> Pyruvate. L-Serine <=> Pyruvate + Ammonia (R00220, EC 4.3.1.17, 4.3.1.19). Catalysed by L-serine dehydratase: sdhA_1 (SAMEA4384403_1589), sdhB_1 (SAMEA4384403_1590); threonine dehydratase: ilvA-2.
3-Aminopropanal <=> beta-Alanine. 3-Aminopropanal + NAD+ + H2O <=> beta-Alanine + NADH + H+ (R00904, EC 1.2.1.3). Catalysed by aldehyde dehydrogenase (NAD+): SAMEA4384403_0632.
Decaprenol phosphate + UDP-N-acetyl-D-glucosamine <=> GlcNAc-pyrophosphoryldecaprenol. UDP-N-acetyl-D-glucosamine + Decaprenol phosphate <=> UMP + GlcNAc-pyrophosphoryldecaprenol (R12075, EC 2.7.8.35). Catalysed by UDP-GlcNAc:undecaprenyl-phosphate/decaprenyl-phosphate GlcNAc-1-phosphate transferase: wecA (SAMEA4384403_2069).
1D-myo-Inositol 3-phosphate <=> myo-Inositol. 1D-myo-Inositol 3-phosphate + H2O <=> myo-Inositol + Orthophosphate (R01187, EC 3.1.3.25). Catalysed by myo-inositol-1(or 4)-monophosphatase: suhB (SAMEA4384403_1718).
Agmatine <=> Putrescine. Agmatine + H2O <=> Putrescine + Urea (R01157, EC 3.5.3.11). Catalysed by agmatinase: gbh (SAMEA4384403_2150).
N4-Acetylaminobutanal <=> 4-Acetamidobutanoate. N4-Acetylaminobutanal + NAD+ + H2O <=> 4-Acetamidobutanoate + NADH + H+ (R05050, EC 1.2.1.3). Catalysed by aldehyde dehydrogenase (NAD+): SAMEA4384403_0632.
2-Oxo-2,3-dihydrofuran-5-acetate <=> 3-Oxoadipate. 2-Oxo-2,3-dihydrofuran-5-acetate + H2O <=> 3-Oxoadipate (R02991, EC 3.1.1.24). Catalysed by 3-oxoadipate enol-lactonase: pip (SAMEA4384403_2267).
1-Acyl-sn-glycerol 3-phosphate <=> Phosphatidate. Phosphatidate + CoA <=> 1-Acyl-sn-glycerol 3-phosphate + Acyl-CoA (R02241, EC 2.3.1.51). Catalysed by 1-acyl-sn-glycerol-3-phosphate acyltransferase: plsC_1 (SAMEA4384403_1018), plsC_2 (SAMEA4384403_1350).
[Lipoyl-carrier protein E2]-N6-octanoyl-L-lysine <=> Enzyme N6-(dihydrolipoyl)lysine. [Lipoyl-carrier protein E2]-N6-octanoyl-L-lysine + [Fe-S] cluster scaffold protein carrying a [4Fe-4S]2+ cluster + 2 S-Adenosyl-L-methionine + 2 Reduced [2Fe-2S] ferredoxin + 8 H+ <=> Enzyme N6-(dihydrolipoyl)lysine + [Fe-S] cluster scaffold protein + 2 Hydrogen sulfide + 4 Fe2+ + 2 L-Methionine + 2 5'-Deoxyadenosine + 2 Oxidized [2Fe-2S] ferredoxin (R12423, EC 2.8.1.8). Catalysed by lipoyl synthase: lipA_2.
2,5-Dioxopentanoate <=> 2-Oxoglutarate. 2,5-Dioxopentanoate + NADP+ + H2O <=> 2-Oxoglutarate + NADPH + H+ (R00264, EC 1.2.1.3). Catalysed by aldehyde dehydrogenase (NAD+): SAMEA4384403_0632.
3-Phospho-D-glycerate <=> 3-Phosphonooxypyruvate. 3-Phospho-D-glycerate + NAD+ <=> 3-Phosphonooxypyruvate + NADH + H+ (R01513, EC 1.1.1.95). Catalysed by D-3-phosphoglycerate dehydrogenase / 2-oxoglutarate reductase: serA (SAMEA4384403_1020).
Phosphatidate <=> CDP-diacylglycerol. CTP + Phosphatidate <=> Diphosphate + CDP-diacylglycerol (R01799, EC 2.7.7.41). Catalysed by phosphatidate cytidylyltransferase: cdsA_1 (SAMEA4384403_0620), cdsA_2 (SAMEA4384403_1550).
N5-Citryl-D-ornithine + Citrate <=> Staphyloferrin A. N5-Citryl-D-ornithine + Citrate + ATP <=> Staphyloferrin A + AMP + Diphosphate (R12354, EC 6.3.2.57). Catalysed by staphyloferrin A synthase: iucC (SAMEA4384403_0110), iucA (SAMEA4384403_0111).
L-Arogenate <=> L-Phenylalanine. L-Arogenate <=> L-Phenylalanine + H2O + CO2 (R00691, EC 4.2.1.51). Catalysed by prephenate dehydratase: pheA.
L-Glutamate 5-semialdehyde <=> L-Glutamate. L-Glutamate 5-semialdehyde + NADP+ + H2O <=> L-Glutamate + NADPH + H+ (R13148, EC 1.2.1.88). Catalysed by 1-pyrroline-5-carboxylate dehydrogenase: rocA_1 (SAMEA4384403_0293), rocA_2 (SAMEA4384403_1903).
Nitrate <=> Nitrite. Nitrate + Hydroquinone <=> Nitrite + Quinone + H2O (R09497, EC 1.7.5.1). Catalysed by nitrate reductase / nitrite oxidoreductase, alpha subunit: narG; nitrate reductase / nitrite oxidoreductase, beta subunit: narH; nitrate reductase gamma subunit: narI.
D-Glucose 1-phosphate <=> D-Glucose 6-phosphate (R08639, EC 5.4.2.2). Catalysed by phosphoglucomutase: pgcA.
Hexadecanoic acid <=> Palmitoyl-CoA. ATP + Hexadecanoic acid + CoA <=> AMP + Palmitoyl-CoA + Diphosphate (R01280, EC 6.2.1.3). Catalysed by long-chain-fatty-acid---CoA ligase: fadD (SAMEA4384403_0203).
D-Ribose 5-phosphate <=> 5-Phospho-alpha-D-ribose 1-diphosphate. ATP + D-Ribose 5-phosphate <=> AMP + 5-Phospho-alpha-D-ribose 1-diphosphate (R01049, EC 2.7.6.1). Catalysed by ribose-phosphate pyrophosphokinase: prs (SAMEA4384403_2377).
D-Ribose 5-phosphate + D-Glyceraldehyde 3-phosphate + L-Glutamine <=> Pyridoxal phosphate. D-Ribose 5-phosphate + D-Glyceraldehyde 3-phosphate + L-Glutamine <=> Pyridoxal phosphate + L-Glutamate + 3 H2O + Orthophosphate (R10089, EC 4.3.3.6). Catalysed by pyridoxal 5'-phosphate synthase pdxS subunit: pdxS (SAMEA4384403_2341); pyridoxal 5'-phosphate synthase pdxT subunit: pdxT (SAMEA4384403_2340).
2-Oxoadipate <=> Glutaryl-CoA. 2-Oxoadipate + CoA + NAD+ <=> Glutaryl-CoA + CO2 + NADH + H+ (R01933, EC 1.2.1.-). Catalysed by dihydrolipoyl dehydrogenase: SAMEA4384403_1262, pdhD; 2-oxoglutarate dehydrogenase E2 component (dihydrolipoamide succinyltransferase): odhB.
Malonyl-[acyl-carrier protein] + Hexadecanoyl-[acp] <=> 3-Oxostearoyl-[acp]. Hexadecanoyl-[acp] + Malonyl-[acyl-carrier protein] <=> 3-Oxostearoyl-[acp] + Acyl-carrier protein + CO2 (R07762, EC 2.3.1.179). Catalysed by 3-oxoacyl-[acyl-carrier-protein] synthase II: fab.
3-Oxostearoyl-[acp] <=> (3R)-3-Hydroxyoctadecanoyl-[acyl-carrier protein]. 3-Oxostearoyl-[acp] + NADPH + H+ <=> (3R)-3-Hydroxyoctadecanoyl-[acyl-carrier protein] + NADP+ (R07763, EC 1.1.1.100). Catalysed by 3-oxoacyl-[acyl-carrier protein] reductase: fabG_3, fabG_4.
(3R)-3-Hydroxyoctadecanoyl-[acyl-carrier protein] <=> (2E)-Octadecenoyl-[acp]. (3R)-3-Hydroxyoctadecanoyl-[acyl-carrier protein] <=> (2E)-Octadecenoyl-[acp] + H2O (R07764, EC 2.3.1.-, 4.2.1.-). Catalysed by 3-hydroxyacyl-[acyl-carrier-protein] dehydratase: fabZ.
(2E)-Octadecenoyl-[acp] <=> Octadecanoyl-[acyl-carrier protein]. (2E)-Octadecenoyl-[acp] + NADH + H+ <=> Octadecanoyl-[acyl-carrier protein] + NAD+ (R07765, EC 1.3.1.9). Catalysed by enoyl-[acyl-carrier protein] reductase I: fabI.
Octanoic acid <=> [Lipoyl-carrier protein E2]-N6-octanoyl-L-lysine. ATP + Octanoic acid + Lipoyl-carrier protein E2 <=> [Lipoyl-carrier protein E2]-N6-octanoyl-L-lysine + AMP + Diphosphate (R12429, EC 6.3.1.20). Catalysed by lipoate---protein ligase: lplJ (SAMEA4384403_1827).
Retinol <=> Retinal. Retinol + NAD+ <=> Retinal + NADH + H+ (R02124, EC 1.1.1.1). Catalysed by alcohol dehydrogenase, propanol-preferring: adh1 (SAMEA4384403_0271).
CoA <=> Acyl-carrier protein. CoA + Apo-[acyl-carrier protein] <=> Adenosine 3',5'-bisphosphate + Acyl-carrier protein (R01625, EC 2.7.8.7). Catalysed by holo-[acyl-carrier protein] synthase: dpj (SAMEA4384403_0679).
3-Oxopropanoate <=> beta-Alanine. beta-Alanine + 2-Oxoglutarate <=> 3-Oxopropanoate + L-Glutamate (R00908, EC 2.6.1.19). Catalysed by 4-aminobutyrate aminotransferase / (S)-3-amino-2-methylpropionate transaminase / 5-aminovalerate transaminase: gabT.
Propanoyl-CoA <=> Propanoyl phosphate. Propanoyl-CoA + Orthophosphate <=> Propanoyl phosphate + CoA (R00921, EC 2.3.1.8). Catalysed by phosphate acetyltransferase: pta_2.
Propanoyl-CoA <=> 2-Methylacetoacetyl-CoA. Propanoyl-CoA + Acetyl-CoA <=> CoA + 2-Methylacetoacetyl-CoA (R00927, EC 2.3.1.16). Catalysed by acetyl-CoA acyltransferase: thlA.
Propanoyl-CoA <=> Enzyme N6-(S-propyldihydrolipoyl)lysine. Propanoyl-CoA + Enzyme N6-(dihydrolipoyl)lysine <=> CoA + Enzyme N6-(S-propyldihydrolipoyl)lysine (R10998, EC 2.3.1.168). Catalysed by 2-oxoisovalerate dehydrogenase E2 component (dihydrolipoyl transacylase): pdhC_1.
L-Glutamate <=> L-Glutamine. L-Glutamine + H2O <=> L-Glutamate + Ammonia (R00256, EC 3.5.1.2, 6.3.5.5). Catalysed by carbamoyl-phosphate synthase large subunit: carB; carbamoyl-phosphate synthase small subunit: carA; phosphoribosylformylglycinamidine synthase subunit PurQ / glutaminase: purQ.
2-Oxoglutaramate <=> 2-Oxoglutarate. 2-Oxoglutaramate + H2O <=> 2-Oxoglutarate + Ammonia (R00269, EC 3.5.1.3). Catalysed by omega-amidase: amiE (SAMEA4384403_0756).
L-Glutamate <=> D-Glutamate (R00260, EC 5.1.1.3). Catalysed by glutamate racemase: murI_1 (SAMEA4384403_0277), murI_2 (SAMEA4384403_1673).
2-Oxoglutarate <=> L-Glutamate. 2 L-Glutamate + NADP+ <=> L-Glutamine + 2-Oxoglutarate + NADPH + H+ (R00114, EC 1.4.1.13). Catalysed by glutamate synthase (NADPH) large chain: gltB_2; glutamate synthase (NADPH) small chain: gltD.
L-Glutamate <=> (S)-1-Pyrroline-5-carboxylate. (S)-1-Pyrroline-5-carboxylate + NAD+ + 2 H2O <=> L-Glutamate + NADH + H+ (R00707, EC 1.2.1.88). Catalysed by 1-pyrroline-5-carboxylate dehydrogenase: rocA_1, rocA_2.
2-Oxoglutarate <=> L-Glutamate. L-Glutamate + NAD+ + H2O <=> 2-Oxoglutarate + Ammonia + NADH + H+ (R00243, EC 1.4.1.2). Catalysed by glutamate dehydrogenase: gluD (SAMEA4384403_1901).
L-erythro-4-Hydroxyglutamate <=> L-1-Pyrroline-3-hydroxy-5-carboxylate. L-1-Pyrroline-3-hydroxy-5-carboxylate + NAD+ + 2 H2O <=> L-erythro-4-Hydroxyglutamate + NADH + H+ (R04444, EC 1.2.1.88). Catalysed by 1-pyrroline-5-carboxylate dehydrogenase: rocA_1, rocA_2.
L-erythro-4-Hydroxyglutamate <=> L-1-Pyrroline-3-hydroxy-5-carboxylate. L-1-Pyrroline-3-hydroxy-5-carboxylate + NADP+ + 2 H2O <=> L-erythro-4-Hydroxyglutamate + NADPH + H+ (R04445, EC 1.2.1.88). Catalysed by 1-pyrroline-5-carboxylate dehydrogenase: rocA_1, rocA_2.
L-erythro-4-Hydroxyglutamate <=> L-4-Hydroxyglutamate semialdehyde. L-erythro-4-Hydroxyglutamate + NADH + H+ <=> L-4-Hydroxyglutamate semialdehyde + NAD+ + H2O (R05051, EC 1.2.1.88). Catalysed by 1-pyrroline-5-carboxylate dehydrogenase: rocA_1, rocA_2.
(4R)-4-Hydroxy-2-oxoglutarate <=> L-erythro-4-Hydroxyglutamate. D-Aspartate + (4R)-4-Hydroxy-2-oxoglutarate <=> Oxaloacetate + L-erythro-4-Hydroxyglutamate (R05053, EC 2.6.1.21). Catalysed by D-alanine transaminase: dat (SAMEA4384403_0987).
Glyoxylate <=> Glycolate. Glycolate + Acceptor <=> Glyoxylate + Reduced acceptor (R00476, EC 1.1.99.14). Catalysed by glycolate dehydrogenase FAD-linked subunit: SAMEA4384403_0148; glycolate dehydrogenase iron-sulfur subunit: lutA_1.
Pyridoxine <=> Pyridoxine phosphate. ATP + Pyridoxine <=> ADP + Pyridoxine phosphate (R01909, EC 2.7.1.35). Catalysed by pyridoxine kinase: pdxK (SAMEA4384403_2287).
Glycine <=> L-2-Amino-3-oxobutanoic acid. Acetyl-CoA + Glycine <=> CoA + L-2-Amino-3-oxobutanoic acid (R00371, EC 2.3.1.29). Catalysed by glycine C-acetyltransferase: SAMEA4384403_2304.
Ammonia <=> Carbamoyl phosphate. ATP + Ammonia + HCO3- <=> ADP + Carbamoyl phosphate + H2O (R00150, EC 2.7.2.2). Catalysed by carbamate kinase: arcC (SAMEA4384403_0167).
Carbamoyl phosphate + Oxamate <=> Oxalureate. Carbamoyl phosphate + Oxamate <=> Orthophosphate + Oxalureate (R02937, EC 2.1.3.5). Catalysed by oxamate carbamoyltransferase subunit AllF: fdrA (SAMEA4384403_0164).
Acetate <=> Acetyl adenylate. ATP + Acetate <=> Diphosphate + Acetyl adenylate (R00316, EC 6.2.1.1). Catalysed by acetyl-CoA synthetase: acs.
Acetyl adenylate <=> Acetyl-CoA. Acetyl adenylate + CoA <=> AMP + Acetyl-CoA (R00236, EC 6.2.1.1). Catalysed by acetyl-CoA synthetase: acs.
Acetaldehyde <=> Acetate. Acetaldehyde + NAD+ + H2O <=> Acetate + NADH + H+ (R00710, EC 1.2.1.3). Catalysed by aldehyde dehydrogenase (NAD+): SAMEA4384403_0632.
Acetaldehyde <=> Acetate. Acetaldehyde + NADP+ + H2O <=> Acetate + NADPH + H+ (R00711, EC 1.2.1.-). Catalysed by aldehyde dehydrogenase: aldA (SAMEA4384403_2133).
(S)-Lactate <=> Lactoyl-CoA. Lactoyl-CoA + Propanoate <=> (S)-Lactate + Propanoyl-CoA (R01449, EC 2.8.3.1). Catalysed by propionate CoA-transferase: ctfA (SAMEA4384403_0202).
Pyruvate <=> Acetyl phosphate. Pyruvate + Orthophosphate + Oxygen <=> Acetyl phosphate + Hydrogen peroxide + CO2 (R00207, EC 1.2.3.3). Catalysed by pyruvate oxidase: pox5 (SAMEA4384403_0823).
Acetyl phosphate <=> Acetate. Acetyl phosphate + H2O <=> Acetate + Orthophosphate (R00317, EC 3.6.1.7). Catalysed by acylphosphatase: acyP (SAMEA4384403_1372).
Pyruvate <=> Acetyl-CoA. Acetyl-CoA + Formate <=> CoA + Pyruvate (R00212, EC 2.3.1.54). Catalysed by formate C-acetyltransferase: pflB (SAMEA4384403_0066).
Pyruvate <=> (S)-Lactate. (S)-Lactate + NAD+ <=> Pyruvate + NADH + H+ (R00703, EC 1.1.1.27). Catalysed by L-lactate dehydrogenase: lctE (SAMEA4384403_0325).
Pyruvate <=> (R)-Lactate. (R)-Lactate + NAD+ <=> Pyruvate + NADH + H+ (R00704, EC 1.1.1.28). Catalysed by D-lactate dehydrogenase: ldhD (SAMEA4384403_0878).
Pyruvate <=> L-Cysteine. L-Cysteine + H2O <=> Hydrogen sulfide + Pyruvate + Ammonia (R00782, EC 4.4.1.1, 4.4.1.13). Catalysed by cysteine-S-conjugate beta-lyase: metC; cysteine-S-conjugate beta-lyase: malY; cystathionine gamma-lyase / homocysteine desulfhydrase: metB2.
L-Cystine <=> Thiocysteine. L-Cystine + H2O <=> Pyruvate + Ammonia + Thiocysteine (R02408, EC 4.4.1.1, 4.4.1.13). Catalysed by cysteine-S-conjugate beta-lyase: metC; cysteine-S-conjugate beta-lyase: malY; cystathionine gamma-lyase / homocysteine desulfhydrase: metB2.
Pyruvate <=> D-Alanine. D-Alanine + 2-Oxoglutarate <=> Pyruvate + D-Glutamate (R01148, EC 2.6.1.21). Catalysed by D-alanine transaminase: dat.
D-Alanine <=> D-Alanyl-D-alanine. ATP + 2 D-Alanine <=> ADP + Orthophosphate + D-Alanyl-D-alanine (R01150, EC 6.3.2.4). Catalysed by D-alanine-D-alanine ligase: ddl (SAMEA4384403_0672).
D-Alanine <=> O-D-Alanyl-poly(ribitol phosphate). ATP + D-Alanine + Poly(ribitol phosphate) <=> AMP + Diphosphate + O-D-Alanyl-poly(ribitol phosphate) (R02718, EC 6.1.1.13). Catalysed by D-alanine--poly(phosphoribitol) ligase subunit 1: dltA (SAMEA4384403_1929); D-alanine--poly(phosphoribitol) ligase subunit 2: dltC (SAMEA4384403_1927).
Pyruvate <=> D-Alanine. D-Amino acid + Pyruvate <=> 2-Oxo acid + D-Alanine (R01344, EC 2.6.1.21). Catalysed by D-alanine transaminase: dat.
L-Cysteine + [Enzyme]-cysteine <=> [Enzyme]-S-sulfanylcysteine. [Enzyme]-cysteine + L-Cysteine <=> [Enzyme]-S-sulfanylcysteine + L-Alanine (R07460, EC 2.8.1.7). Catalysed by cysteine desulfurase: iscS_1 (SAMEA4384403_1027), iscS_2 (SAMEA4384403_1139).
Phosphoenolpyruvate <=> Pyruvate. Nucleoside triphosphate + Pyruvate <=> NDP + Phosphoenolpyruvate (R02320, EC 2.7.1.40). Catalysed by pyruvate kinase: pyk.
Glyoxylate <=> Glycolate. Glycolate + NAD+ <=> Glyoxylate + NADH + H+ (R00717, EC 1.1.1.26). Catalysed by glyoxylate reductase: ghrB_2.
2-Oxoglutarate <=> Succinyl-CoA. 2-Oxoglutarate + CoA + NAD+ <=> Succinyl-CoA + CO2 + NADH + H+ (R08549, EC 1.2.1.105). Catalysed by 2-oxoglutarate dehydrogenase E1 component: sucA; dihydrolipoyl dehydrogenase: SAMEA4384403_1262, pdhD; 2-oxoglutarate dehydrogenase E2 component (dihydrolipoamide succinyltransferase): odhB.
D-Glutamate <=> D-Glutamine. D-Glutamine + H2O <=> D-Glutamate + Ammonia (R01579, EC 3.5.1.2). Catalysed by phosphoribosylformylglycinamidine synthase subunit PurQ / glutaminase: purQ.
2-Hydroxy-6-oxoocta-2,4,7-trienoate <=> 3-Vinylcatechol. 3-Vinylcatechol + Oxygen <=> 2-Hydroxy-6-oxoocta-2,4,7-trienoate (R05404, EC 1.13.11.2). Catalysed by catechol 2,3-dioxygenase: catE.
(S)-3-Hydroxyisobutyrate <=> (S)-Methylmalonate semialdehyde. (S)-3-Hydroxyisobutyrate + NAD+ <=> (S)-Methylmalonate semialdehyde + NADH + H+ (R05066, EC 1.1.1.31). Catalysed by 3-hydroxyisobutyrate dehydrogenase: gnd_2 (SAMEA4384403_1466).
(S)-Methylmalonate semialdehyde <=> Methylmalonate. (S)-Methylmalonate semialdehyde + NAD+ + H2O <=> Methylmalonate + NADH + H+ (R03869, EC 1.2.1.3). Catalysed by aldehyde dehydrogenase (NAD+): SAMEA4384403_0632.
(S)-Methylmalonate semialdehyde <=> L-3-Aminoisobutanoate. L-3-Aminoisobutanoate + 2-Oxoglutarate <=> (S)-Methylmalonate semialdehyde + L-Glutamate (R04188, EC 2.6.1.22). Catalysed by 4-aminobutyrate aminotransferase / (S)-3-amino-2-methylpropionate transaminase / 5-aminovalerate transaminase: gabT.
2-Methylpropanoyl-CoA <=> [Dihydrolipoyllysine-residue (2-methylpropanoyl)transferase] S-(2-methylpropanoyl)dihydrolipoyllysine. 2-Methylpropanoyl-CoA + Enzyme N6-(dihydrolipoyl)lysine <=> CoA + [Dihydrolipoyllysine-residue (2-methylpropanoyl)transferase] S-(2-methylpropanoyl)dihydrolipoyllysine (R02662, EC 2.3.1.168). Catalysed by 2-oxoisovalerate dehydrogenase E2 component (dihydrolipoyl transacylase): pdhC_1.
D-Phenylalanine <=> Phenylpyruvate. D-Phenylalanine + 2-Oxoglutarate <=> Phenylpyruvate + D-Glutamate (R01582, EC 2.6.1.21). Catalysed by D-alanine transaminase: dat.
Itaconate <=> Itaconyl-CoA. ATP + Itaconate + CoA <=> ADP + Orthophosphate + Itaconyl-CoA (R02404, EC 6.2.1.5). Catalysed by succinyl-CoA synthetase alpha subunit: sucD; succinyl-CoA synthetase beta subunit: sucC.
D-Ribulose 5-phosphate <=> D-Ribitol 5-phosphate. D-Ribitol 5-phosphate + NADP+ <=> D-Ribulose 5-phosphate + NADPH + H+ (R01525, EC 1.1.1.405). Catalysed by ribitol-5-phosphate 2-dehydrogenase (NADP+): SAMEA4384403_1040.
D-Ribulose 5-phosphate <=> D-Ribulose. ATP + D-Ribulose <=> ADP + D-Ribulose 5-phosphate (R01526, EC 2.7.1.16). Catalysed by L-ribulokinase: araB (SAMEA4384403_1039).
GTP <=> Guanosine 3'-diphosphate 5'-triphosphate. ATP + GTP <=> AMP + Guanosine 3'-diphosphate 5'-triphosphate (R00429, EC 2.7.6.5). Catalysed by GTP diphosphokinase / guanosine-3',5'-bis(diphosphate) 3'-diphosphatase: relA (SAMEA4384403_1126); GTP pyrophosphokinase: relA2 (SAMEA4384403_1855), ywaC (SAMEA4384403_2234).
Guanosine 3'-diphosphate 5'-triphosphate <=> Guanosine 3',5'-bis(diphosphate). Guanosine 3'-diphosphate 5'-triphosphate + H2O <=> Guanosine 3',5'-bis(diphosphate) + Orthophosphate (R03409, EC 3.6.1.11, 3.6.1.40). Catalysed by exopolyphosphatase / guanosine-5'-triphosphate,3'-diphosphate pyrophosphatase: ppx (SAMEA4384403_0891).
Guanosine 3',5'-bis(diphosphate) <=> GDP. Guanosine 3',5'-bis(diphosphate) + H2O <=> GDP + Diphosphate (R00336, EC 3.1.7.2). Catalysed by GTP diphosphokinase / guanosine-3',5'-bis(diphosphate) 3'-diphosphatase: relA.
GDP <=> GTP. GTP + Pyruvate <=> GDP + Phosphoenolpyruvate (R00430, EC 2.7.1.40). Catalysed by pyruvate kinase: pyk.
Guanine <=> GMP. GMP + Diphosphate <=> Guanine + 5-Phospho-alpha-D-ribose 1-diphosphate (R01229, EC 2.4.2.22, 2.4.2.8). Catalysed by hypoxanthine phosphoribosyltransferase: hpt (SAMEA4384403_2367); xanthine phosphoribosyltransferase: xprT (SAMEA4384403_2457).
Xanthine <=> Xanthosine 5'-phosphate. Xanthosine 5'-phosphate + Diphosphate <=> Xanthine + 5-Phospho-alpha-D-ribose 1-diphosphate (R02142, EC 2.4.2.22, 2.4.2.8). Catalysed by hypoxanthine phosphoribosyltransferase: hpt; xanthine phosphoribosyltransferase: xprT.
Xanthosine <=> Xanthine. Xanthosine + Orthophosphate <=> Xanthine + alpha-D-Ribose 1-phosphate (R02297, EC 2.4.2.1). Catalysed by purine-nucleoside phosphorylase: deoD.
dGTP <=> dGMP. dGTP + H2O <=> dGMP + Diphosphate (R01855, EC 3.6.1.-). Catalysed by XTP/dITP diphosphohydrolase: SAMEA4384403_1672.
Deoxyguanosine <=> dGMP. ATP + Deoxyguanosine <=> ADP + dGMP (R01967, EC 2.7.1.113). Catalysed by deoxyguanosine kinase: dgk (SAMEA4384403_2299).
Deoxyguanosine <=> Guanine. Deoxyguanosine + Orthophosphate <=> Guanine + 2-Deoxy-D-ribose 1-phosphate (R01969, EC 2.4.2.1). Catalysed by purine-nucleoside phosphorylase: deoD.
Dihydrofolate <=> Folate. Dihydrofolate + NAD+ <=> Folate + NADH + H+ (R02235, EC 1.5.1.3). Catalysed by dihydrofolate reductase: dfrA.
Folate <=> Tetrahydrofolate. Tetrahydrofolate + 2 NAD+ <=> Folate + 2 NADH + 2 H+ (R00937, EC 1.5.1.3). Catalysed by dihydrofolate reductase: dfrA.
Folinic acid <=> 5,10-Methenyltetrahydrofolate. ATP + Folinic acid + H+ <=> ADP + Orthophosphate + 5,10-Methenyltetrahydrofolate (R02301, EC 6.3.3.2). Catalysed by 5-formyltetrahydrofolate cyclo-ligase: yqgN (SAMEA4384403_1221).
Tetrahydrofolate <=> 10-Formyltetrahydrofolate. L-Methionyl-tRNA + 10-Formyltetrahydrofolate <=> Tetrahydrofolate + N-Formylmethionyl-tRNA (R03940, EC 2.1.2.9). Catalysed by methionyl-tRNA formyltransferase: fmt (SAMEA4384403_1605).
Tetrahydrofolate <=> 5,10-Methenyltetrahydrofolate. 5'-Phosphoribosylglycinamide + 5,10-Methenyltetrahydrofolate + H2O <=> 5'-Phosphoribosyl-N-formylglycinamide + Tetrahydrofolate (R04326, EC 2.1.2.2). Catalysed by phosphoribosylglycinamide formyltransferase 1: purN.
Folate <=> Tetrahydrofolate. Tetrahydrofolate + 2 NADP+ <=> Folate + 2 NADPH + 2 H+ (R00940, EC 1.5.1.3). Catalysed by dihydrofolate reductase: dfrA.
Dihydrofolate <=> Folate. Dihydrofolate + NADP+ <=> Folate + NADPH + H+ (R02236, EC 1.5.1.3). Catalysed by dihydrofolate reductase: dfrA.
Adenosine <=> Adenine. Adenosine + Orthophosphate <=> Adenine + alpha-D-Ribose 1-phosphate (R01561, EC 2.4.2.1). Catalysed by purine-nucleoside phosphorylase: deoD; purine-nucleoside/S-methyl-5'-thioadenosine phosphorylase / adenosine deaminase: SAMEA4384403_1644.
AMP <=> Adenine. AMP + Diphosphate <=> Adenine + 5-Phospho-alpha-D-ribose 1-diphosphate (R00190, EC 2.4.2.7). Catalysed by adenine phosphoribosyltransferase: apt (SAMEA4384403_1125).
dATP <=> dADP. dATP + Pyruvate <=> dADP + Phosphoenolpyruvate (R01138, EC 2.7.1.40). Catalysed by pyruvate kinase: pyk.
dADP <=> dAMP. ATP + dAMP <=> ADP + dADP (R01547, EC 2.7.4.3). Catalysed by adenylate kinase: adk.
Deoxyadenosine <=> Adenine. Deoxyadenosine + Orthophosphate <=> Adenine + 2-Deoxy-D-ribose 1-phosphate (R02557, EC 2.4.2.1). Catalysed by purine-nucleoside phosphorylase: deoD.
dAMP <=> Deoxyadenosine. ATP + Deoxyadenosine <=> ADP + dAMP (R02089, EC 2.7.1.76). Catalysed by deoxyadenosine/deoxycytidine kinase: dck (SAMEA4384403_2300).
L-Methionine <=> L-Methionine S-oxide. L-Methionine + Thioredoxin disulfide + H2O <=> L-Methionine S-oxide + Thioredoxin (R02025, EC 1.8.4.14). Catalysed by L-methionine (R)-S-oxide reductase: msrC (SAMEA4384403_1025).
1-(5'-Phosphoribosyl)-5-amino-4-imidazolecarboxamide <=> 5-Amino-4-imidazolecarboxyamide. 1-(5'-Phosphoribosyl)-5-amino-4-imidazolecarboxamide + Diphosphate <=> 5-Amino-4-imidazolecarboxyamide + 5-Phospho-alpha-D-ribose 1-diphosphate (R04378, EC 2.4.2.7). Catalysed by adenine phosphoribosyltransferase: apt.
Hypoxanthine <=> Deoxyinosine. Deoxyinosine + Orthophosphate <=> Hypoxanthine + 2-Deoxy-D-ribose 1-phosphate (R02748, EC 2.4.2.1). Catalysed by purine-nucleoside phosphorylase: deoD.
IMP <=> Hypoxanthine. IMP + Diphosphate <=> Hypoxanthine + 5-Phospho-alpha-D-ribose 1-diphosphate (R01132, EC 2.4.2.8). Catalysed by hypoxanthine phosphoribosyltransferase: hpt.
IMP <=> GMP. IMP + Ammonia + NADP+ <=> GMP + NADPH + H+ (R01134, EC 1.7.1.7). Catalysed by GMP reductase: guaC (SAMEA4384403_1454).
Dimethylallyl diphosphate <=> tRNA containing 6-isopentenyladenosine. Dimethylallyl diphosphate + tRNA adenine <=> Diphosphate + tRNA containing 6-isopentenyladenosine (R01122, EC 2.5.1.75). Catalysed by tRNA dimethylallyltransferase: miaA (SAMEA4384403_1493).
3-Methyl-2-oxobutanoic acid <=> L-Valine. L-Valine + H2O + NAD+ <=> 3-Methyl-2-oxobutanoic acid + Ammonia + NADH + H+ (R01434, EC 1.4.1.9). Catalysed by leucine dehydrogenase: dhlE (SAMEA4384403_1260).
3-Methyl-2-oxobutanoic acid <=> [Dihydrolipoyllysine-residue (2-methylpropanoyl)transferase] S-(2-methylpropanoyl)dihydrolipoyllysine. 3-Methyl-2-oxobutanoic acid + Enzyme N6-(lipoyl)lysine <=> [Dihydrolipoyllysine-residue (2-methylpropanoyl)transferase] S-(2-methylpropanoyl)dihydrolipoyllysine + CO2 (R01701, EC 1.2.4.4). Catalysed by 2-oxoisovalerate dehydrogenase E1 component subunit alpha: bfmBAA; 2-oxoisovalerate dehydrogenase E1 component subunit beta: bfmBAB.
2-Oxobutanoate <=> Propanoyl-CoA. 2-Oxobutanoate + CoA <=> Propanoyl-CoA + Formate (R06987, EC 2.3.1.54). Catalysed by formate C-acetyltransferase: pflB.
2-Oxobutanoate <=> 2-(alpha-Hydroxypropyl)thiamine diphosphate. 2-Oxobutanoate + Thiamin diphosphate <=> 2-(alpha-Hydroxypropyl)thiamine diphosphate + CO2 (R10996, EC 1.2.4.4). Catalysed by 2-oxoisovalerate dehydrogenase E1 component subunit alpha: bfmBAA; 2-oxoisovalerate dehydrogenase E1 component subunit beta: bfmBAB.
2-(alpha-Hydroxypropyl)thiamine diphosphate <=> Enzyme N6-(S-propyldihydrolipoyl)lysine. 2-(alpha-Hydroxypropyl)thiamine diphosphate + Enzyme N6-(lipoyl)lysine <=> Enzyme N6-(S-propyldihydrolipoyl)lysine + Thiamin diphosphate (R10997, EC 1.2.4.4). Catalysed by 2-oxoisovalerate dehydrogenase E1 component subunit alpha: bfmBAA; 2-oxoisovalerate dehydrogenase E1 component subunit beta: bfmBAB.
(S)-3-Methyl-2-oxopentanoic acid <=> L-Isoleucine. L-Isoleucine + NAD+ + H2O <=> (S)-3-Methyl-2-oxopentanoic acid + Ammonia + NADH + H+ (R02196, EC 1.4.1.9). Catalysed by leucine dehydrogenase: dhlE.
(S)-3-Methyl-2-oxopentanoic acid <=> [Dihydrolipoyllysine-residue (2-methylpropanoyl)transferase] S-(2-methylbutanoyl)dihydrolipoyllysine. (S)-3-Methyl-2-oxopentanoic acid + Enzyme N6-(lipoyl)lysine <=> [Dihydrolipoyllysine-residue (2-methylpropanoyl)transferase] S-(2-methylbutanoyl)dihydrolipoyllysine + CO2 (R04225, EC 1.2.4.4). Catalysed by 2-oxoisovalerate dehydrogenase E1 component subunit alpha: bfmBAA; 2-oxoisovalerate dehydrogenase E1 component subunit beta: bfmBAB.
